Cardiolipin Biosynthesis CL(a-13:0/i-24:0/i-19:0/a-21:0) (SMP0049037, PW049945)

Organism: Homo sapiens
Category: Disease

Reactions
1. NADH + Dihydroxyacetone phosphate + Hydrogen Ion => NAD + Glycerol 3-phosphate; enzyme: Glycerol-3-phosphate dehydrogenase [NAD(+)], cytoplasmic (GPD1)
2. Anteisotridecanoyl-CoA + Glycerol 3-phosphate => Coenzyme A + LPA(a-13:0/0:0); enzyme: Glycerol-3-phosphate acyltransferase 1, mitochondrial (GPAM)
3. Isotetracosanoyl-CoA + LPA(a-13:0/0:0) => Coenzyme A + PA(a-13:0/i-24:0); enzyme: 1-acyl-sn-glycerol-3-phosphate acyltransferase epsilon (AGPAT5)
4. PA(a-13:0/i-24:0) + Cytidine triphosphate => CDP-DG(a-13:0/i-24:0) + Pyrophosphate; enzyme: Phosphatidate cytidylyltransferase 2 (CDS2); EC 2.7.7.41
5. CDP-DG(a-13:0/i-24:0) + Glycerol 3-phosphate => Cytidine monophosphate + PGP(a-13:0/i-24:0); enzyme: CDP-diacylglycerol--glycerol-3-phosphate 3-phosphatidyltransferase, mitochondrial (PGS1); EC 2.7.8.5
6. Water + PGP(a-13:0/i-24:0) => PG(a-13:0/i-24:0) + Phosphate; enzyme: Phosphatidylglycerophosphatase and protein-tyrosine phosphatase 1 (PTPMT1)
7. PG(a-13:0/i-24:0) + CDP-DG(i-19:0/a-21:0) => Cytidine monophosphate + CL(a-13:0/i-24:0/i-19:0/a-21:0); enzyme: Cardiolipin synthase (CRLS1)

Linked pathways
Glycolysis via Dihydroxyacetone phosphate

Proteins
Phosphatidate cytidylyltransferase 2 (CDS2, O95674); Cardiolipin synthase (CRLS1, Q9UJA2); CDP-diacylglycerol--glycerol-3-phosphate 3-phosphatidyltransferase, mitochondrial (PGS1, Q32NB8); Glycerol-3-phosphate acyltransferase 1, mitochondrial (GPAM, Q9HCL2); Glycerol-3-phosphate dehydrogenase [NAD(+)], cytoplasmic (GPD1, P21695); Phosphatidylglycerophosphatase and protein-tyrosine phosphatase 1 (PTPMT1, Q8WUK0); 1-acyl-sn-glycerol-3-phosphate acyltransferase epsilon (AGPAT5, Q9NUQ2)

Metabolites
Anteisotridecanoyl-CoA; CDP-DG(a-13:0/i-24:0); CDP-DG(i-19:0/a-21:0); CL(a-13:0/i-24:0/i-19:0/a-21:0); Coenzyme A; Cytidine monophosphate; Cytidine triphosphate; Dihydroxyacetone phosphate; Glycerol 3-phosphate; Hydrogen Ion; Isotetracosanoyl-CoA; LPA(a-13:0/0:0); NAD; NADH; PA(a-13:0/i-24:0); PG(a-13:0/i-24:0); PGP(a-13:0/i-24:0); Phosphate; Pyrophosphate; Water

Summary
Cardiolipin (CL) is an important component of the inner mitochondrial membrane where it constitutes about 20% of the total lipid composition. It is essential for the optimal function of numerous enzymes that are involved in mitochondrial energy metabolism. (Wikipedia) Cardiolipin biosynthesis occurs mainly in the mitochondria, but there also exists an alternative synthesis route for CDP-diacylglycerol that takes place in the endoplasmic reticulum. This second route may supplement this pathway. All membrane-localized enzymes are coloured dark green in the image. First, dihydroxyacetone phosphate (or glycerone phosphate) from glycolysis is used by the cytosolic enzyme glycerol-3-phosphate dehydrogenase [NAD(+)] to synthesize sn-glycerol 3-phosphate. Second, the mitochondrial outer membrane enzyme glycerol-3-phosphate acyltransferase esterifies an acyl-group to the sn-1 position of sn-glycerol 3-phosphate to form 1-acyl-sn-glycerol 3-phosphate (lysophosphatidic acid or LPA). Third, the enzyme 1-acyl-sn-glycerol-3-phosphate acyltransferase converts LPA into phosphatidic acid (PA or 1,2-diacyl-sn-glycerol 3-phosphate) by esterifying an acyl-group to the sn-2 position of the glycerol backbone. PA is then transferred to the inner mitochondrial membrane to continue cardiolipin synthesis. Fourth, magnesium-dependent phosphatidate cytidylyltransferase catalyzes the conversion of PA into CDP-diacylglycerol. Fifth, CDP-diacylglycerol--glycerol-3-phosphate 3-phosphatidyltransferase synthesizes phosphatidylglycerophosphate (PGP). Sixth, phosphatidylglycerophosphatase and protein-tyrosine phosphatase dephosphorylates PGP to form phosphatidylglycerol (PG). Last, cardiolipin synthase catalyzes the synthesis of cardiolipin by transferring a phosphatidyl group from a second CDP-diacylglycerol to PG. It requires a divalent metal cation cofactor. Newly synthesized cardiolipins undergo remodeling, a process carried out by the enzyme tafazzin. A mutated tafazzin gene disrupts this post-synthetic remodeling and causes Barth syndrome (BTHS), an X-linked human disease (PMID: 16973164). BTHS patients seem to lack acyl specificity and consequently, many potential cardiolipin species can exist (PMID: 16226238).

References
PMID 16678169, PMID 21173190, PMID 22409430, PMID 18238778, PMID 16460752, PMID 24549054, PMID 7772607, PMID 14702039, PMID 17974005